AGORA2 Escherichia coli KTE135: Glycerophospholipid metabolism (part 1 of 2)
Organism: Escherichia coli KTE135
204 reactions and 75 genes.

- 1-Alkenyl-2-acylglycerol + CDPcholine <=> Choline plasmalogen + CMP + H+ in the cytosol. CDPcholine:1-alkenyl-2-acylglycerol cholinephosphotransferase, encoded by WP_001297350.1.
- 1-alkyl-sn-glycerol 3-phosphate(1-) + Acetyl-CoA + H+ <=> 2-Acetyl-1-alkyl-sn-glycero-3-phosphate + CoA in the cytosol. Acetyl-CoA:1-alkyl-sn-glycero-3-phosphate 2-O-acetyltransferase, encoded by A1YM_RS04600 or WP_000989414.1.
- 14-methyl-hexa-decanoyl-ACP + CoA <=> acyl carrier protein + fa12coa,Anteiso-C17:0 CoA Anteisoheptadecanoyl-CoA in the cytosol. 14-methyl-hexa-decanoyl-ACP[acyl-carrier-protein] transferase (EC 2.3.1.180), encoded by A1YM_RS07780. MetaNetX MNXR53361.
- 2-methylbutanoyl-CoA(4-) + acyl carrier protein <=> 2-methylbutanoyl-ACP,2-methylbutyryl-ACP + CoA in the cytosol. 2-methylbutanoyl-CoA[acyl-carrier-protein] transferase (EC 2.3.1.180), encoded by A1YM_RS07780. MetaNetX MNXR53357.
- 12-methyl-tetra-decanoyl-ACP + CoA <=> acyl carrier protein + fa4coa,Anteiso-C15:0 CoA Anteisopentadecanoyl-CoA in the cytosol. 12-methyl-tetra-decanoyl-ACP[acyl-carrier-protein] transferase (EC 2.3.1.180), encoded by A1YM_RS07780. MetaNetX MNXR53360.
- acyl carrier protein + isobutyryl-CoA(4-) <=> 2-methylpropionyl-ACP,isobutyryl-ACP + CoA in the cytosol. 2-methylpropionyl-CoA[acyl-carrier-protein] transferase (EC 2.3.1.180), encoded by A1YM_RS07780. MetaNetX MNXR53359.
- 14-methyl-pentadecanoyl-ACP + CoA <=> acyl carrier protein + fa6coa,Iso-C16:0 CoA Isohexadecanoyl-CoA in the cytosol. 14-methyl-pentadecanoyl-ACP[acyl-carrier-protein] transferase (EC 2.3.1.180), encoded by A1YM_RS07780. MetaNetX MNXR53365.
- 15-methyl-hexa-decanoyl-ACP + CoA <=> acyl carrier protein + fa11coa, Iso-C17:0 CoA Isoheptadecanoyl-CoA in the cytosol. 15-methyl-hexa-decanoyl-ACP[acyl-carrier-protein] transferase (EC 2.3.1.180), encoded by A1YM_RS07780. MetaNetX MNXR53363.
- 13-methyl-tetra-decanoyl-ACP + CoA <=> acyl carrier protein + fa3coa,Iso-C15:0 CoA Isopentadecanoyl-CoA in the cytosol. 13-methyl-tetra-decanoyl-ACP[acyl-carrier-protein] transferase (EC 2.3.1.180), encoded by A1YM_RS07780. MetaNetX MNXR53362.
- 12-methyl-tridecanoyl-ACP + CoA <=> acyl carrier protein + fa1coa,Iso-C14:0 CoA Isotetradecanoyl-CoA in the cytosol. 12-methyl-tridecanoyl-ACP[acyl-carrier-protein] transferase (EC 2.3.1.180), encoded by A1YM_RS07780. MetaNetX MNXR53364.
- acyl carrier protein + Isovaleryl-CoA <=> 3-methylbutanoyl-ACP,isovaleryl-ACP + CoA in the cytosol. 3-methylbutanoyl-CoA[acyl-carrier-protein] transferase (EC 2.3.1.180), encoded by A1YM_RS07780. MetaNetX MNXR53358.
- CoA + Palmitoyl-ACP (n-C16:0ACP) <=> acyl carrier protein + Palmitoyl-CoA (n-C16:0CoA) in the cytosol. hexadecanoyl-ACP[acyl-carrier-protein] transferase (EC 2.3.1.180), encoded by A1YM_RS07780. MetaNetX MNXR78083.
- CoA + Octadecanoyl-ACP (n-C18:0ACP) <=> acyl carrier protein + Stearoyl-CoA (n-C18:0CoA) in the cytosol. stearyl-ACP[acyl-carrier-protein] transferase (EC 2.3.1.180), encoded by A1YM_RS07780. MetaNetX MNXR53368.
- CoA + Myristoyl-ACP (n-C14:0ACP) <=> acyl carrier protein + Tetradecanoyl-CoA (n-C14:0CoA) in the cytosol. tetradecanoyl-ACP[acyl-carrier-protein] transferase (EC 2.3.1.180), encoded by A1YM_RS07780. MetaNetX MNXR53366.
- 1-tetradecanoyl-sn-glycerol 3-phosphate + Tetradecanoyl-CoA (n-C14:0CoA) => CoA + 1,2-ditetradecanoyl-sn-glycerol 3-phosphate in the cytosol. myristoyl-1-acylglycerol-3-phosphate O-acyltransferase (EC 2.3.1.51), encoded by WP_000965712.1 or A1YM_RS19660. MetaNetX MNXR94333.
- CTP + H+ + 1,2-ditetradecanoyl-sn-glycerol 3-phosphate => CDP-1,2-ditetradecanoylglycerol + Diphosphate in the cytosol. CDP-diacylglycerol synthetase (n-C14:0) (EC 2.7.7.41), encoded by A1YM_RS12215 or A1YM_RS06395 or WP_000922446.1. MetaNetX MNXR82152.
- CDP-1,2-ditetradecanoylglycerol + H2O => CMP + 2 H+ + 1,2-ditetradecanoyl-sn-glycerol 3-phosphate in the cytosol. CDP-Diacylglycerol pyrophostatase (n-C14:0) (EC 3.6.1.26), encoded by A1YM_RS15290 or WP_000708994.1. MetaNetX MNXR81884.
- CDP-1,2-ditetradecanoylglycerol + Glycerol 3-phosphate => CMP + H+ + Phosphatidylglycerophosphate (ditetradecanoyl, n-C14:0) in the cytosol. Phosphatidylglycerol synthase (n-C14:0) (EC 2.7.8.5), encoded by WP_001160188.1 or A1YM_RS03790 or A1YM_RS06400. MetaNetX MNXR69693.
- H2O + Phosphatidylglycerophosphate (ditetradecanoyl, n-C14:0) => Phosphatidylglycerol (ditetradecanoyl, n-C14:0) + phosphate in the cytosol. phosphatidylglycerol phosphate phosphatase (n-C14:0) (EC 3.1.3.27), encoded by (WP_000154044.1 or A1YM_RS10920) or (WP_001256538.1 or A1YM_RS06890). MetaNetX MNXR94243.
- 2 Phosphatidylglycerol (ditetradecanoyl, n-C14:0) <=> cardiolipin (tetratetradecanoyl, n-C14:0) + Glycerol in the cytosol. myristoyl-cardiolipin synthase (EC 2.7.8.-), encoded by A1YM_RS09255 or A1YM_RS07090. MetaNetX MNXR94338.
- 2 Phosphatidylglycerol (dihexadecanoyl, n-C16:0) <=> cardiolipin (tetrahexadecanoyl, n-C16:0) + Glycerol in the cytosol. palmitoyl-cardiolipin synthase (EC 2.7.8.-), encoded by A1YM_RS09255 or A1YM_RS07090. MetaNetX MNXR80553.
- 2 Phosphatidylglycerol (dioctadecanoyl, n-C18:0) <=> cardiolipin (tetraoctadecanoyl, n-C18:0) + Glycerol in the cytosol. stearoyl-cardiolipin synthase (EC 2.7.8.-), encoded by A1YM_RS09255 or A1YM_RS07090. MetaNetX MNXR80555.
- 2 Phosphatidylglycerol (12-methyl-tetradecanoyl, anteiso-C15) <=> cardiolipin (12-methyl-tetradecanoyl, anteiso-C15) + Glycerol in the cytosol. anteisopentadecanoyl-cardiolipin synthase (EC 2.7.8.-), encoded by A1YM_RS07090 or A1YM_RS09255. MetaNetX MNXR80560.
- 2 Phosphatidylglycerol (14-methyl-hexadecanoyl, anteiso-C17) <=> cardiolipin (14-methyl-hexadecanoyl, anteiso-C17) + Glycerol in the cytosol. anteisoheptadecanoyl-cardiolipin synthase (EC 2.7.8.-), encoded by A1YM_RS09255 or A1YM_RS07090. MetaNetX MNXR80557.
- 2 Phosphatidylglycerol (12-methyltridecanoyl, iso-C14) <=> cardiolipin (12-methyl-tridecanoyl, iso-C14) + Glycerol in the cytosol. isotetradecanoyl-cardiolipin synthase (EC 2.7.8.-), encoded by A1YM_RS07090 or A1YM_RS09255. MetaNetX MNXR80558.
- 2 Phosphatidylglycerol (13-methyltetradecanoyl, iso-C15) <=> cardiolipin (13-methyl-tetradecanoyl, iso-C15) + Glycerol in the cytosol. isopentadecanoyl-cardiolipin synthase (EC 2.7.8.-), encoded by A1YM_RS07090 or A1YM_RS09255. MetaNetX MNXR80559.
- 2 Phosphatidylglycerol (14-methylpentadecanoyl, iso-C16) <=> cardiolipin (14-methyl-pentadecanoyl, iso-C16) + Glycerol in the cytosol. isohexadecanoyl-cardiolipin synthase (EC 2.7.8.-), encoded by A1YM_RS09255 or A1YM_RS07090. MetaNetX MNXR80561.
- 2 Phosphatidylglycerol (15-methyl-hexadecanoyl, iso-C17) <=> cardiolipin (15-methyl-hexadecanoyl, iso-C17) + Glycerol in the cytosol. isoheptadecanoyl-cardiolipin synthase (EC 2.7.8.-), encoded by A1YM_RS07090 or A1YM_RS09255. MetaNetX MNXR80556.
- Glycerol + NAD+ => glycerone + H+ + NADH in the cytosol. Glycerol dehydrogenase (EC 1.1.1.6), encoded by (A1YM_RS15140 or A1YM_RS10120 or WP_000349589.1) or (WP_000349589.1 or A1YM_RS10120 or A1YM_RS15140). MetaNetX MNXR69172.
- ATP + Glycerol => ADP + Glycerol 3-phosphate + H+ in the cytosol. Glycerol Kinase (EC 2.7.1.30), encoded by A1YM_RS15250 or WP_000136788.1. Rhea 21647; KEGG R00847; MetaNetX MNXR100348.
- Dodecanoyl-ACP (n-C12:0ACP) + Glycerol 3-phosphate => 1-acyl-sn-glycerol 3-phosphate(2-) + acyl carrier protein in the cytosol. glycerol-3-phosphate acyltransferase (C12:0) (EC 2.3.1.15), encoded by (WP_001272796.1 or A1YM_RS14650) or (A1YM_RS07790 and A1YM_RS19485). MetaNetX MNXR55513.
- 1-acyl-sn-glycerol 3-phosphate(2-) + Dodecanoyl-ACP (n-C12:0ACP) => acyl carrier protein + 1,2-didodecanoyl-sn-glycerol 3-phosphate in the cytosol. 1-tetradecanoyl-sn-glycerol 3-phosphate O-acyltransferase (n-C12:0) (EC 2.3.1.51), encoded by WP_000965712.1 or A1YM_RS19660. MetaNetX MNXR68311.
- CTP + H+ + 1,2-didodecanoyl-sn-glycerol 3-phosphate => CDP-1,2-didodecanoylglycerol + Diphosphate in the cytosol. CDP-diacylglycerol synthetase (n-C12:0) (EC 2.7.7.41), encoded by A1YM_RS12215 or WP_000922446.1 or A1YM_RS06395. MetaNetX MNXR68647.
- CDP-1,2-didodecanoylglycerol + H2O => CMP + 2 H+ + 1,2-didodecanoyl-sn-glycerol 3-phosphate in the cytosol. CDP-Diacylglycerol pyrophostatase (n-C12:0) (EC 3.6.1.26), encoded by WP_000708994.1 or A1YM_RS15290. MetaNetX MNXR68488.
- CDP-1,2-didodecanoylglycerol + Glycerol 3-phosphate => CMP + H+ + Phosphatidylglycerophosphate (didodecanoyl, n-C12:0) in the cytosol. Phosphatidylglycerol synthase (n-C12:0) (EC 2.7.8.5), encoded by A1YM_RS03790 or WP_001160188.1 or A1YM_RS06400. MetaNetX MNXR69692.
- H2O + Phosphatidylglycerophosphate (didodecanoyl, n-C12:0) => Phosphatidylglycerol (didodecanoyl, n-C12:0) + phosphate in the cytosol. phosphatidylglycerol phosphate phosphatase (n-C14:0) (EC 3.1.3.27), encoded by (WP_000154044.1 or A1YM_RS10920) or (A1YM_RS06890 or WP_001256538.1). MetaNetX MNXR69680.
- CDP-1,2-didodecanoylglycerol + L-serine => CMP + H+ + phosphatidylserine (didodecanoyl, n-C12:0) in the cytosol. Phosphatidylserine syntase (n-C12:0) (EC 2.7.8.8), encoded by A1YM_RS00035. MetaNetX MNXR69812.
- H+ + phosphatidylserine (didodecanoyl, n-C12:0) => CO2 + phosphatidylethanolamine (didodecanoyl, n-C12:0) in the cytosol. Phosphatidylserine decarboxylase (n-C12:0) (EC 4.1.1.65), encoded by WP_000934910.1 or A1YM_RS14075. MetaNetX MNXR84034.
- 1-acyl-sn-glycerol 3-phosphate(2-) + H2O => laurate + Glycerol 3-phosphate + H+ in the cytosol. Lysophospholipase L1 (2-acylglycerophosphotidate, n-C12:0) (EC 3.1.1.5), encoded by WP_000487654.1 or A1YM_RS15755. MetaNetX MNXR3269.
- Glycerol 3-phosphate + Myristoyl-ACP (n-C14:0ACP) => 1-tetradecanoyl-sn-glycerol 3-phosphate + acyl carrier protein in the cytosol. glycerol-3-phosphate acyltransferase (C14:0) (EC 2.3.1.15), encoded by (A1YM_RS14650 or WP_001272796.1) or (A1YM_RS07790 and A1YM_RS19485). MetaNetX MNXR69065.
- 1-tetradecanoyl-sn-glycerol 3-phosphate + Myristoyl-ACP (n-C14:0ACP) => acyl carrier protein + 1,2-ditetradecanoyl-sn-glycerol 3-phosphate in the cytosol. 1-tetradecanoyl-sn-glycerol 3-phosphate O-acyltransferase (n-C14:0) (EC 2.3.1.51), encoded by WP_000965712.1 or A1YM_RS19660. MetaNetX MNXR81582.
- 1-tetradecanoyl-sn-glycerol 3-phosphate + H2O => Glycerol 3-phosphate + H+ + tetradecanoate (n-C14:0) in the cytosol. Lysophospholipase L1 (2-acylglycerophosphotidate, n-C14:0) (EC 3.1.1.5), encoded by A1YM_RS15755 or WP_000487654.1. MetaNetX MNXR3270.
- Glycerol 3-phosphate + cis-tetradec-7-enoyl-[acyl-carrier protein] (n-C14:1) => 1-tetradec-7-enoyl-sn-glycerol 3-phosphate + acyl carrier protein in the cytosol. glycerol-3-phosphate acyltransferase (C14:1) (EC 2.3.1.15), encoded by (WP_001272796.1 or A1YM_RS14650) or (A1YM_RS07790 and A1YM_RS19485). MetaNetX MNXR69066.
- 1-tetradec-7-enoyl-sn-glycerol 3-phosphate + cis-tetradec-7-enoyl-[acyl-carrier protein] (n-C14:1) => acyl carrier protein + 1,2-ditetradec-7-enoyl-sn-glycerol 3-phosphate in the cytosol. 1-tetradec-7-enoyl-sn-glycerol 3-phosphate O-acyltransferase (n-C14:1) (EC 2.3.1.51), encoded by WP_000965712.1 or A1YM_RS19660. MetaNetX MNXR68313.
- CTP + H+ + 1,2-ditetradec-7-enoyl-sn-glycerol 3-phosphate => CDP-1,2-ditetradec-7-enoylglycerol + Diphosphate in the cytosol. CDP-diacylglycerol synthetase (n-C14:1) (EC 2.7.7.41), encoded by A1YM_RS12215 or A1YM_RS06395 or WP_000922446.1. MetaNetX MNXR68649.
- CDP-1,2-ditetradec-7-enoylglycerol + H2O => CMP + 2 H+ + 1,2-ditetradec-7-enoyl-sn-glycerol 3-phosphate in the cytosol. CDP-Diacylglycerol pyrophostatase (n-C14:1) (EC 3.6.1.26), encoded by WP_000708994.1 or A1YM_RS15290. MetaNetX MNXR68490.
- CDP-1,2-ditetradec-7-enoylglycerol + Glycerol 3-phosphate => CMP + H+ + Phosphatidylglycerophosphate (ditetradec-7-enoyl, n-C14:1) in the cytosol. Phosphatidylglycerol synthase (n-C14:1) (EC 2.7.8.5), encoded by A1YM_RS06400 or WP_001160188.1 or A1YM_RS03790. MetaNetX MNXR69694.
- H2O + Phosphatidylglycerophosphate (ditetradec-7-enoyl, n-C14:1) => Phosphatidylglycerol (ditetradec-7-enoyl, n-C14:1) + phosphate in the cytosol. phosphatidylglycerol phosphate phosphatase (n-C14:1) (EC 3.1.3.27), encoded by (A1YM_RS10920 or WP_000154044.1) or (WP_001256538.1 or A1YM_RS06890). MetaNetX MNXR94244.
- CDP-1,2-ditetradec-7-enoylglycerol + L-serine => CMP + H+ + phosphatidylserine (ditetradec-7-enoyl, n-C14:1) in the cytosol. Phosphatidylserine syntase (n-C14:1) (EC 2.7.8.8), encoded by A1YM_RS00035. MetaNetX MNXR69814.
- H+ + phosphatidylserine (ditetradec-7-enoyl, n-C14:1) => CO2 + phosphatidylethanolamine (ditetradec-7-enoyl, n-C14:1) in the cytosol. Phosphatidylserine decarboxylase (n-C14:1) (EC 4.1.1.65), encoded by WP_000934910.1 or A1YM_RS14075. MetaNetX MNXR94266.
- 1-tetradec-7-enoyl-sn-glycerol 3-phosphate + H2O => Glycerol 3-phosphate + H+ + tetradecenoate (n-C14:1) in the cytosol. Lysophospholipase L1 (2-acylglycerophosphotidate, n-C14:1) (EC 3.1.1.5), encoded by WP_000487654.1 or A1YM_RS15755. MetaNetX MNXR69333.
- Glycerol 3-phosphate + Palmitoyl-ACP (n-C16:0ACP) => 1-hexadecanoyl-sn-glycerol 3-phosphate + acyl carrier protein in the cytosol. glycerol-3-phosphate acyltransferase (C16:0) (EC 2.3.1.15), encoded by (A1YM_RS14650 or WP_001272796.1) or (A1YM_RS19485 and A1YM_RS07790). MetaNetX MNXR69067.
- 1-hexadecanoyl-sn-glycerol 3-phosphate + Palmitoyl-CoA (n-C16:0CoA) => CoA + 1,2-dihexadecanoyl-sn-glycerol 3-phosphate in the cytosol. palmitoyl-1-acylglycerol-3-phosphate O-acyltransferase (EC 2.3.1.51), encoded by A1YM_RS19660 or WP_000965712.1. MetaNetX MNXR94332.
- CTP + H+ + 1,2-dihexadecanoyl-sn-glycerol 3-phosphate => CDP-1,2-dihexadecanoylglycerol + Diphosphate in the cytosol. CDP-diacylglycerol synthetase (n-C16:0) (EC 2.7.7.41), encoded by A1YM_RS06395 or WP_000922446.1 or A1YM_RS12215. MetaNetX MNXR82153.
- CDP-1,2-dihexadecanoylglycerol + H2O => CMP + 2 H+ + 1,2-dihexadecanoyl-sn-glycerol 3-phosphate in the cytosol. CDP-Diacylglycerol pyrophostatase (n-C16:0) (EC 3.6.1.26), encoded by WP_000708994.1 or A1YM_RS15290. MetaNetX MNXR81885.
- CDP-1,2-dihexadecanoylglycerol + Glycerol 3-phosphate => CMP + H+ + Phosphatidylglycerophosphate (dihexadecanoyl, n-C16:0) in the cytosol. Phosphatidylglycerol synthase (n-C16:0) (EC 2.7.8.5), encoded by A1YM_RS06400 or A1YM_RS03790 or WP_001160188.1. MetaNetX MNXR69695.
- H2O + Phosphatidylglycerophosphate (dihexadecanoyl, n-C16:0) => Phosphatidylglycerol (dihexadecanoyl, n-C16:0) + phosphate in the cytosol. phosphatidylglycerol phosphate phosphatase (n-C16:0) (EC 3.1.3.27), encoded by (WP_000154044.1 or A1YM_RS10920) or (A1YM_RS06890 or WP_001256538.1). MetaNetX MNXR69683.
- CDP-1,2-dihexadecanoylglycerol + L-serine => CMP + H+ + phosphatidylserine (dihexadecanoyl, n-C16:0) in the cytosol. Phosphatidylserine syntase (n-C16:0) (EC 2.7.8.8), encoded by A1YM_RS00035. MetaNetX MNXR69815.
- H+ + phosphatidylserine (dihexadecanoyl, n-C16:0) => CO2 + phosphatidylethanolamine (dihexadecanoyl, n-C16:0) in the cytosol. Phosphatidylserine decarboxylase (n-C16:0) (EC 4.1.1.65), encoded by WP_000934910.1 or A1YM_RS14075. MetaNetX MNXR69804.
- 1-hexadecanoyl-sn-glycerol 3-phosphate + Palmitoyl-ACP (n-C16:0ACP) => acyl carrier protein + 1,2-dihexadecanoyl-sn-glycerol 3-phosphate in the cytosol. 1-hexadecanoyl-sn-glycerol 3-phosphate O-acyltransferase (n-C16:0) (EC 2.3.1.51), encoded by WP_000965712.1 or A1YM_RS19660. MetaNetX MNXR81583.
- 1-hexadecanoyl-sn-glycerol 3-phosphate + H2O => Glycerol 3-phosphate + H+ + Hexadecanoate (n-C16:0) in the cytosol. Lysophospholipase L1 (2-acylglycerophosphotidate, n-C16:0) (EC 3.1.1.5), encoded by WP_000487654.1 or A1YM_RS15755. MetaNetX MNXR69334.
- Glycerol 3-phosphate + cis-hexadec-9-enoyl-[acyl-carrier protein] (n-C16:1) => 1-hexadec-9-enoyl-sn-glycerol 3-phosphate + acyl carrier protein in the cytosol. glycerol-3-phosphate acyltransferase (C16:1) (EC 2.3.1.15), encoded by (WP_001272796.1 or A1YM_RS14650) or (A1YM_RS19485 and A1YM_RS07790). MetaNetX MNXR82925.
- 1-hexadec-9-enoyl-sn-glycerol 3-phosphate + cis-hexadec-9-enoyl-[acyl-carrier protein] (n-C16:1) => acyl carrier protein + 1,2-dihexadec-9-enoyl-sn-glycerol 3-phosphate in the cytosol. 1-hexadec-7-enoyl-sn-glycerol 3-phosphate O-acyltransferase (n-C16:1) (EC 2.3.1.51), encoded by A1YM_RS19660 or WP_000965712.1. MetaNetX MNXR81585.
- CTP + H+ + 1,2-dihexadec-9-enoyl-sn-glycerol 3-phosphate => CDP-1,2-dihexadec-9-enoylglycerol + Diphosphate in the cytosol. CDP-diacylglycerol synthetase (n-C16:1) (EC 2.7.7.41), encoded by WP_000922446.1 or A1YM_RS06395 or A1YM_RS12215. MetaNetX MNXR68652.
- CDP-1,2-dihexadec-9-enoylglycerol + H2O => CMP + 2 H+ + 1,2-dihexadec-9-enoyl-sn-glycerol 3-phosphate in the cytosol. CDP-Diacylglycerol pyrophostatase (n-C16:1) (EC 3.6.1.26), encoded by WP_000708994.1 or A1YM_RS15290. MetaNetX MNXR68493.
- CDP-1,2-dihexadec-9-enoylglycerol + Glycerol 3-phosphate => CMP + H+ + Phosphatidylglycerophosphate (dihexadec-9-enoyl, n-C16:1) in the cytosol. Phosphatidylglycerol synthase (n-C16:1) (EC 2.7.8.5), encoded by A1YM_RS06400 or A1YM_RS03790 or WP_001160188.1. MetaNetX MNXR69697.
- H2O + Phosphatidylglycerophosphate (dihexadec-9-enoyl, n-C16:1) => Phosphatidylglycerol (dihexadec-9-enoyl, n-C16:1) + phosphate in the cytosol. phosphatidylglycerol phosphate phosphatase (n-C16:1) (EC 3.1.3.27), encoded by (A1YM_RS10920 or WP_000154044.1) or (A1YM_RS06890 or WP_001256538.1). MetaNetX MNXR69685.
- CDP-1,2-dihexadec-9-enoylglycerol + L-serine => CMP + H+ + phosphatidylserine (dihexadec-9-enoyl, n-C16:1) in the cytosol. Phosphatidylserine syntase (n-C16:1) (EC 2.7.8.8), encoded by A1YM_RS00035. MetaNetX MNXR69816.
- H+ + phosphatidylserine (dihexadec-9-enoyl, n-C16:1) => CO2 + phosphatidylethanolamine (dihexadec-9enoyl, n-C16:1) in the cytosol. Phosphatidylserine decarboxylase (n-C16:1) (EC 4.1.1.65), encoded by A1YM_RS14075 or WP_000934910.1. MetaNetX MNXR84036.
- 1-hexadec-9-enoyl-sn-glycerol 3-phosphate + H2O => Glycerol 3-phosphate + H+ + Hexadecenoate (n-C16:1) in the cytosol. Lysophospholipase L1 (2-acylglycerophosphotidate, n-C16:1) (EC 3.1.1.5), encoded by WP_000487654.1 or A1YM_RS15755. MetaNetX MNXR80380.
- Glycerol 3-phosphate + Octadecanoyl-ACP (n-C18:0ACP) => 1-octadecanoyl-sn-glycerol 3-phosphate + acyl carrier protein in the cytosol. glycerol-3-phosphate acyltransferase (C18:0) (EC 2.3.1.15), encoded by (WP_001272796.1 or A1YM_RS14650) or (A1YM_RS07790 and A1YM_RS19485). MetaNetX MNXR82926.
- 1-octadecanoyl-sn-glycerol 3-phosphate + Stearoyl-CoA (n-C18:0CoA) => CoA + 1,2-dioctadecanoyl-sn-glycerol 3-phosphate in the cytosol. stearoyl-1-acylglycerol-3-phosphate O-acyltransferase (EC 2.3.1.51), encoded by WP_000965712.1 or A1YM_RS19660. MetaNetX MNXR94334.
- CTP + H+ + 1,2-dioctadecanoyl-sn-glycerol 3-phosphate => CDP-1,2-dioctadecanoylglycerol + Diphosphate in the cytosol. CDP-diacylglycerol synthetase (n-C18:0) (EC 2.7.7.41), encoded by A1YM_RS06395 or WP_000922446.1 or A1YM_RS12215. MetaNetX MNXR82154.
- CDP-1,2-dioctadecanoylglycerol + H2O => CMP + 2 H+ + 1,2-dioctadecanoyl-sn-glycerol 3-phosphate in the cytosol. CDP-Diacylglycerol pyrophostatase (n-C18:0) (EC 3.6.1.26), encoded by WP_000708994.1 or A1YM_RS15290. MetaNetX MNXR81886.
- CDP-1,2-dioctadecanoylglycerol + Glycerol 3-phosphate => CMP + H+ + Phosphatidylglycerophosphate (dioctadecanoyl, n-C18:0) in the cytosol. Phosphatidylglycerol synthase (n-C18:0) (EC 2.7.8.5), encoded by A1YM_RS06400 or WP_001160188.1 or A1YM_RS03790. MetaNetX MNXR69698.
- H2O + Phosphatidylglycerophosphate (dioctadecanoyl, n-C18:0) => Phosphatidylglycerol (dioctadecanoyl, n-C18:0) + phosphate in the cytosol. phosphatidylglycerol phosphate phosphatase (n-C18:0) (EC 3.1.3.27), encoded by (WP_000154044.1 or A1YM_RS10920) or (WP_001256538.1 or A1YM_RS06890). MetaNetX MNXR69686.
- CDP-1,2-dioctadecanoylglycerol + L-serine => CMP + H+ + phosphatidylserine (dioctadecanoyl, n-C18:0) in the cytosol. Phosphatidylserine syntase (n-C18:0) (EC 2.7.8.8), encoded by A1YM_RS00035. MetaNetX MNXR69817.
- H+ + phosphatidylserine (dioctadecanoyl, n-C18:0) => CO2 + phosphatidylethanolamine (dioctadecanoyl, n-C18:0) in the cytosol. Phosphatidylserine decarboxylase (n-C18:0) (EC 4.1.1.65), encoded by A1YM_RS14075 or WP_000934910.1. MetaNetX MNXR69806.
- 1-octadecanoyl-sn-glycerol 3-phosphate + Octadecanoyl-ACP (n-C18:0ACP) => acyl carrier protein + 1,2-dioctadecanoyl-sn-glycerol 3-phosphate in the cytosol. 1-octadecanoyl-sn-glycerol 3-phosphate O-acyltransferase (n-C18:0) (EC 2.3.1.51), encoded by A1YM_RS19660 or WP_000965712.1. MetaNetX MNXR81586.
- 1-octadecanoyl-sn-glycerol 3-phosphate + H2O => Glycerol 3-phosphate + H+ + octadecanoate (n-C18:0) in the cytosol. Lysophospholipase L1 (2-acylglycerophosphotidate, n-C18:0) (EC 3.1.1.5), encoded by A1YM_RS15755 or WP_000487654.1. MetaNetX MNXR69336.
- Glycerol 3-phosphate + cis-octadec-11-enoyl-[acyl-carrier protein] (n-C18:1) => 1-octadec-11-enoyl-sn-glycerol 3-phosphate + acyl carrier protein in the cytosol. glycerol-3-phosphate acyltransferase (C18:1) (EC 2.3.1.15), encoded by (A1YM_RS14650 or WP_001272796.1) or (A1YM_RS07790 and A1YM_RS19485). MetaNetX MNXR82928.
- 1-octadec-11-enoyl-sn-glycerol 3-phosphate + cis-octadec-11-enoyl-[acyl-carrier protein] (n-C18:1) => acyl carrier protein + 1,2-dioctadec-11-enoyl-sn-glycerol 3-phosphate in the cytosol. 1-octadec-7-enoyl-sn-glycerol 3-phosphate O-acyltransferase (n-C18:1) (EC 2.3.1.51), encoded by A1YM_RS19660 or WP_000965712.1. MetaNetX MNXR81588.
- CTP + H+ + 1,2-dioctadec-11-enoyl-sn-glycerol 3-phosphate => CDP-1,2-dioctadec-11-enoylglycerol + Diphosphate in the cytosol. CDP-diacylglycerol synthetase (n-C18:1) (EC 2.7.7.41), encoded by WP_000922446.1 or A1YM_RS06395 or A1YM_RS12215. MetaNetX MNXR68654.
- CDP-1,2-dioctadec-11-enoylglycerol + H2O => CMP + 2 H+ + 1,2-dioctadec-11-enoyl-sn-glycerol 3-phosphate in the cytosol. CDP-Diacylglycerol pyrophostatase (n-C18:1) (EC 3.6.1.26), encoded by A1YM_RS15290 or WP_000708994.1. MetaNetX MNXR68495.
- CDP-1,2-dioctadec-11-enoylglycerol + Glycerol 3-phosphate => CMP + H+ + Phosphatidylglycerophosphate (dioctadec-11-enoyl, n-C18:1) in the cytosol. Phosphatidylglycerol synthase (n-C18:1) (EC 2.7.8.5), encoded by WP_001160188.1 or A1YM_RS03790 or A1YM_RS06400. MetaNetX MNXR69699.
- H2O + Phosphatidylglycerophosphate (dioctadec-11-enoyl, n-C18:1) => Phosphatidylglycerol (dioctadec-11-enoyl, n-C18:1) + phosphate in the cytosol. phosphatidylglycerol phosphate phosphatase (n-C18:1) (EC 3.1.3.27), encoded by (A1YM_RS10920 or WP_000154044.1) or (A1YM_RS06890 or WP_001256538.1). MetaNetX MNXR69687.
- CDP-1,2-dioctadec-11-enoylglycerol + L-serine => CMP + H+ + phosphatidylserine (dioctadec-11-enoyl, n-C18:1) in the cytosol. Phosphatidylserine syntase (n-C18:1) (EC 2.7.8.8), encoded by A1YM_RS00035. MetaNetX MNXR69818.
- H+ + phosphatidylserine (dioctadec-11-enoyl, n-C18:1) => CO2 + phosphatidylethanolamine (dioctadec-11-enoyl, n-C18:1) in the cytosol. Phosphatidylserine decarboxylase (n-C18:1) (EC 4.1.1.65), encoded by WP_000934910.1 or A1YM_RS14075. MetaNetX MNXR69807.
- 1-octadec-11-enoyl-sn-glycerol 3-phosphate + H2O => Glycerol 3-phosphate + H+ + octadecenoate (n-C18:1) in the cytosol. Lysophospholipase L1 (2-acylglycerophosphotidate, n-C18:1) (EC 3.1.1.5), encoded by A1YM_RS15755 or WP_000487654.1. MetaNetX MNXR69337.
- fa4coa,Anteiso-C15:0 CoA Anteisopentadecanoyl-CoA + Glycerol 3-phosphate + H+ => 1-anteisopentadecanoyl-sn-glycerol 3-phosphate (12-methyl-tetradecanoyl, anteiso-C15) + CoA in the cytosol. anteisopentadecanoyl-glycerol-3-phosphate O-acyltransferase (EC 2.3.1.15), encoded by (WP_001272796.1 or A1YM_RS14650) or (A1YM_RS07790 and A1YM_RS19485). MetaNetX MNXR28666.
- 1-anteisopentadecanoyl-sn-glycerol 3-phosphate (12-methyl-tetradecanoyl, anteiso-C15) + fa4coa,Anteiso-C15:0 CoA Anteisopentadecanoyl-CoA => CoA + H+ + 1,2-dianteisopentadecanoyl-sn-glycerol 3-phosphate (12-methyl-tetradecanoyl, anteiso-C15) in the cytosol. anteisopentadecanoyl-1-acylglycerol-3-phosphate O-acyltransferase (EC 2.3.1.51), encoded by WP_000965712.1 or A1YM_RS19660. MetaNetX MNXR28675.
- CTP + H+ + 1,2-dianteisopentadecanoyl-sn-glycerol 3-phosphate (12-methyl-tetradecanoyl, anteiso-C15) => CDP-1,2-dianteisopentadecanoylglycerol (12-methyl-tetradecanoyl, anteiso-C15) + Diphosphate in the cytosol. anteisopentadecanoyl-phosphatidate cytidylyltransferase (EC 2.7.7.41), encoded by A1YM_RS12215 or WP_000922446.1 or A1YM_RS06395. MetaNetX MNXR80505.
- CDP-1,2-dianteisopentadecanoylglycerol (12-methyl-tetradecanoyl, anteiso-C15) + Glycerol 3-phosphate => CMP + H+ + Phosphatidylglycerophosphate (12-methyl-tetradecanoyl, anteiso-C15) in the cytosol. anteisopentadecanoyl-CDPdiacylglycerolsn-glycerol-3-phosphate 3-phosphatidyltransferase (EC 2.7.8.5), encoded by WP_001160188.1 or A1YM_RS03790 or A1YM_RS06400. MetaNetX MNXR28720.
- H2O + Phosphatidylglycerophosphate (12-methyl-tetradecanoyl, anteiso-C15) => Phosphatidylglycerol (12-methyl-tetradecanoyl, anteiso-C15) + phosphate in the cytosol. anteisopentadecanoyl-Phosphatidylglycerophosphate phosphohydrolase (EC 3.1.3.27), encoded by (WP_000154044.1 or A1YM_RS10920) or (WP_001256538.1 or A1YM_RS06890). MetaNetX MNXR28726.
- CDP-1,2-dianteisopentadecanoylglycerol (12-methyl-tetradecanoyl, anteiso-C15) + L-serine => CMP + H+ + Phosphatidylserine (12-methyl-tetradecanoyl, anteiso-C15) in the cytosol. anteisopentadecanoyl-CDPdiacylglycerol-serine O-phosphatidyltransferase (EC 2.7.8.8), encoded by A1YM_RS00035. MetaNetX MNXR28687.
- H+ + Phosphatidylserine (12-methyl-tetradecanoyl, anteiso-C15) => CO2 + Phosphatidylethanolamine (12-methyl-tetradecanoyl, anteiso-C15) in the cytosol. anteisopentadecanoyl-phosphatidylserine decarboxylase (EC 4.1.1.65), encoded by A1YM_RS14075 or WP_000934910.1. MetaNetX MNXR28693.
- fa12coa,Anteiso-C17:0 CoA Anteisoheptadecanoyl-CoA + Glycerol 3-phosphate => 1-anteisoheptadecanoyl-sn-glycerol 3-phosphate (14-methyl-hexadecanoyl, anteiso-C17) + CoA in the cytosol. anteisoheptadecanoyl-glycerol-3-phosphate O-acyltransferase (EC 2.3.1.15), encoded by (A1YM_RS14650 or WP_001272796.1) or (A1YM_RS07790 and A1YM_RS19485). MetaNetX MNXR28663.
- 1-anteisoheptadecanoyl-sn-glycerol 3-phosphate (14-methyl-hexadecanoyl, anteiso-C17) + fa12coa,Anteiso-C17:0 CoA Anteisoheptadecanoyl-CoA => CoA + 1,2-dianteisoheptadecanoyl-sn-glycerol 3-phosphate (14-methyl-hexadecanoyl, anteiso-C17) in the cytosol. anteisoheptadecanoyl-1-acylglycerol-3-phosphate O-acyltransferase (EC 2.3.1.51), encoded by A1YM_RS19660 or WP_000965712.1. MetaNetX MNXR28671.
- CTP + H+ + 1,2-dianteisoheptadecanoyl-sn-glycerol 3-phosphate (14-methyl-hexadecanoyl, anteiso-C17) => CDP-1,2-dianteisoheptadecanoylglycerol (14-methyl-hexadecanoyl, anteiso-C17) + Diphosphate in the cytosol. anteisoheptadecanoyl-phosphatidate cytidylyltransferase (EC 2.7.7.41), encoded by A1YM_RS06395 or WP_000922446.1 or A1YM_RS12215. MetaNetX MNXR80502.
- CDP-1,2-dianteisoheptadecanoylglycerol (14-methyl-hexadecanoyl, anteiso-C17) + Glycerol 3-phosphate => CMP + H+ + Phosphatidylglycerophosphate (14-methyl-hexadecanoyl, anteiso-C17) in the cytosol. anteisoheptadecanoyl-CDPdiacylglycerolsn-glycerol-3-phosphate 3-phosphatidyltransferase (EC 2.7.8.5), encoded by A1YM_RS03790 or WP_001160188.1 or A1YM_RS06400. MetaNetX MNXR28717.
- H2O + Phosphatidylglycerophosphate (14-methyl-hexadecanoyl, anteiso-C17) => Phosphatidylglycerol (14-methyl-hexadecanoyl, anteiso-C17) + phosphate in the cytosol. anteisoheptadecanoyl-Phosphatidylglycerophosphate phosphohydrolase (EC 3.1.3.27), encoded by (WP_000154044.1 or A1YM_RS10920) or (WP_001256538.1 or A1YM_RS06890). MetaNetX MNXR28723.
- CDP-1,2-dianteisoheptadecanoylglycerol (14-methyl-hexadecanoyl, anteiso-C17) + L-serine => CMP + H+ + Phosphatidylserine (14-methyl-hexadecanoyl, anteiso-C17) in the cytosol. anteisoheptadecanoyl-CDPdiacylglycerol-serine O-phosphatidyltransferase (EC 2.7.8.8), encoded by A1YM_RS00035. MetaNetX MNXR28684.
- H+ + Phosphatidylserine (14-methyl-hexadecanoyl, anteiso-C17) => CO2 + Phosphatidylethanolamine (14-methyl-hexadecanoyl, anteiso-C17) in the cytosol. anteisoheptadecanoyl-phosphatidylserine decarboxylase (EC 4.1.1.65), encoded by WP_000934910.1 or A1YM_RS14075. MetaNetX MNXR28690.